Pathway: Naphthalene degradation - Pseudomonas putida DLL-E4
KEGG pathway ppud00626
Organism: Pseudomonas putida DLL-E4 (Prokaryotes > Bacteria > other Gammaproteobacteria > Pseudomonas)
Derived from the reference map by orthology, which does not show that the pathway is active here.
Class: Metabolism > Xenobiotics biodegradation and metabolism

[Reactions]
- Naphthalene => cis-1,2-Dihydronaphthalene-1,2-diol. Naphthalene + Oxygen + NADH + H+ <=> cis-1,2-Dihydronaphthalene-1,2-diol + NAD+ (R02968, EC 1.14.12.12). Catalysed by naphthalene 1,2-dioxygenase ferredoxin component: DW66_2865.
- Salicylate => 2,5-Dihydroxybenzoate. Salicylate + NADH + Oxygen + H+ <=> 2,5-Dihydroxybenzoate + NAD+ + H2O (R07709, EC 1.14.13.172). Catalysed by naphthalene 1,2-dioxygenase ferredoxin component: DW66_2865.
- Salicylate => 2,5-Dihydroxybenzoate. Salicylate + NADPH + Oxygen + H+ <=> 2,5-Dihydroxybenzoate + NADP+ + H2O (R07710, EC 1.14.13.172). Catalysed by naphthalene 1,2-dioxygenase ferredoxin component: DW66_2865.
- 1-Methylnaphthalene => cis-1,2-Dihydroxy-1,2-dihydro-8-methylnaphthalene. 1-Methylnaphthalene + Oxygen + NADH + H+ <=> cis-1,2-Dihydroxy-1,2-dihydro-8-methylnaphthalene + NAD+ (R06909, EC 1.14.12.12). Catalysed by naphthalene 1,2-dioxygenase ferredoxin component: DW66_2865.
- 1-Hydroxymethylnaphthalene => 1-Naphthaldehyde. 1-Hydroxymethylnaphthalene + NAD+ <=> 1-Naphthaldehyde + NADH + H+ (R06917, EC 1.1.1.1). Catalysed by S-(hydroxymethyl)glutathione dehydrogenase / alcohol dehydrogenase: DW66_1161, DW66_1495; alcohol dehydrogenase, propanol-preferring: DW66_3750.
- (2-Naphthyl)methanol => 2-Naphthaldehyde. (2-Naphthyl)methanol + NAD+ <=> 2-Naphthaldehyde + NADH + H+ (R06927, EC 1.1.1.1). Catalysed by S-(hydroxymethyl)glutathione dehydrogenase / alcohol dehydrogenase: DW66_1161, DW66_1495; alcohol dehydrogenase, propanol-preferring: DW66_3750.
- (2-Naphthyl)methanol => cis-1,2-Dihydroxy-1,2-dihydro-7-hydroxymethylnaphthalene. (2-Naphthyl)methanol + Oxygen + NADH + H+ <=> cis-1,2-Dihydroxy-1,2-dihydro-7-hydroxymethylnaphthalene + NAD+ (R06930, EC 1.14.12.12). Catalysed by naphthalene 1,2-dioxygenase ferredoxin component: DW66_2865.
- 2-Methylnaphthalene => cis-1,2-Dihydroxy-1,2-dihydro-7-methylnaphthalene. 2-Methylnaphthalene + Oxygen + NADH + H+ <=> cis-1,2-Dihydroxy-1,2-dihydro-7-methylnaphthalene + NAD+ (R06937, EC 1.14.12.12). Catalysed by naphthalene 1,2-dioxygenase ferredoxin component: DW66_2865.
